Biosynthesis of amino acids - Parageobacillus thermoglucosidasius DSM 2542
KEGG pathway ptl01230
Organism: Parageobacillus thermoglucosidasius DSM 2542 (Prokaryotes > Bacteria > Bacilli > Parageobacillus)
The steps and any description are KEGG's general ones. This genome's genes are matched to them by orthology.
Class: Pathway map

This map presents a modular architecture of the biosynthesis pathways of twenty amino acids, which may be viewed as consisting of the core part and its extensions. The core part is the KEGG module for conversion of three-carbon compounds from glyceraldehyde-3P to pyruvate, together with the pathways around serine and glycine. This KEGG module is the most conserved one in the KEGG MODULE database and is found in almost all the completely sequenced genomes. The extensions are the pathways containing the reaction modules RM001, RM033, RM032, and RM002 for biosynthesis of branched-chain amino acids (left) and basic amino acids (bottom), and the pathways for biosynthesis of histidine and aromatic amino acids (top right). It is interesting to note that the so-called essential amino acids that cannot be synthesized in human and other organisms generally appear in these extensions. Furthermore, the bottom extension of basic amino acids appears to be most divergent containing multiple pathways for lysine biosynthesis and multiple gene sets for arginine biosynthesis.

[Valine/isoleucine biosynthesis, pyruvate => valine / 2-oxobutanoate => isoleucine (module M00019, complete in this genome)]
1. Pyruvate => (S)-2-Acetolactate. (S)-2-Acetolactate + CO2 <=> 2 Pyruvate (R00226, EC 2.2.1.6). Catalysed by acetolactate synthase I/II/III large subunit: AOT13_05400, AOT13_17735; acetolactate synthase I/III small subunit: AOT13_17730.
2. (S)-2-Acetolactate <=> 3-Hydroxy-3-methyl-2-oxobutanoic acid (R05071, EC 1.1.1.86). Catalysed by ketol-acid reductoisomerase: AOT13_17725.
3. 3-Hydroxy-3-methyl-2-oxobutanoic acid => (R)-2,3-Dihydroxy-3-methylbutanoate. (R)-2,3-Dihydroxy-3-methylbutanoate + NADP+ <=> 3-Hydroxy-3-methyl-2-oxobutanoic acid + NADPH + H+ (R04440, EC 1.1.1.86). Catalysed by ketol-acid reductoisomerase: AOT13_17725.
- Alternative to steps 2-3: (S)-2-Acetolactate => (R)-2,3-Dihydroxy-3-methylbutanoate. (R)-2,3-Dihydroxy-3-methylbutanoate + NADP+ <=> (S)-2-Acetolactate + NADPH + H+ (R04439, EC 1.1.1.86). Catalysed by ketol-acid reductoisomerase: AOT13_17725.
4. (R)-2,3-Dihydroxy-3-methylbutanoate => 3-Methyl-2-oxobutanoic acid. (R)-2,3-Dihydroxy-3-methylbutanoate <=> 3-Methyl-2-oxobutanoic acid + H2O (R04441, EC 4.2.1.9). Catalysed by dihydroxy-acid dehydratase: AOT13_15040.
5. 3-Methyl-2-oxobutanoic acid <=> L-Valine. L-Valine + 2-Oxoglutarate <=> 3-Methyl-2-oxobutanoic acid + L-Glutamate (R01214, EC 2.6.1.42). Catalysed by branched-chain amino acid aminotransferase: AOT13_17740.
6. New starting compound: 2-Oxobutanoate => (S)-2-Aceto-2-hydroxybutanoate. Pyruvate + 2-Oxobutanoate <=> (S)-2-Aceto-2-hydroxybutanoate + CO2 (R08648, EC 2.2.1.6). Catalysed by acetolactate synthase I/II/III large subunit: AOT13_05400, AOT13_17735; acetolactate synthase I/III small subunit: AOT13_17730.
7. (S)-2-Aceto-2-hydroxybutanoate <=> (R)-3-Hydroxy-3-methyl-2-oxopentanoate (R05069, EC 1.1.1.86). Catalysed by ketol-acid reductoisomerase: AOT13_17725.
8. (R)-3-Hydroxy-3-methyl-2-oxopentanoate => (R)-2,3-Dihydroxy-3-methylpentanoate. (R)-2,3-Dihydroxy-3-methylpentanoate + NADP+ <=> (R)-3-Hydroxy-3-methyl-2-oxopentanoate + NADPH + H+ (R05068, EC 1.1.1.86). Catalysed by ketol-acid reductoisomerase: AOT13_17725.
9. (R)-2,3-Dihydroxy-3-methylpentanoate => (S)-3-Methyl-2-oxopentanoic acid. (R)-2,3-Dihydroxy-3-methylpentanoate <=> (S)-3-Methyl-2-oxopentanoic acid + H2O (R05070, EC 4.2.1.9). Catalysed by dihydroxy-acid dehydratase: AOT13_15040.
10. (S)-3-Methyl-2-oxopentanoic acid <=> L-Isoleucine. L-Isoleucine + 2-Oxoglutarate <=> (S)-3-Methyl-2-oxopentanoic acid + L-Glutamate (R02199, EC 2.6.1.42). Catalysed by branched-chain amino acid aminotransferase: AOT13_17740.

[Lysine biosynthesis, acetyl-DAP pathway, aspartate => lysine (module M00525, complete in this genome)]
1. L-Aspartate => 4-Phospho-L-aspartate. ATP + L-Aspartate <=> ADP + 4-Phospho-L-aspartate (R00480, EC 2.7.2.4). Catalysed by aspartate kinase: AOT13_01615, AOT13_09365, AOT13_17805.
2. 4-Phospho-L-aspartate => L-Aspartate 4-semialdehyde. L-Aspartate 4-semialdehyde + Orthophosphate + NADP+ <=> 4-Phospho-L-aspartate + NADPH + H+ (R02291, EC 1.2.1.11). Catalysed by aspartate-semialdehyde dehydrogenase: AOT13_09360.
3. L-Aspartate 4-semialdehyde => (2S,4S)-4-Hydroxy-2,3,4,5-tetrahydrodipicolinate. L-Aspartate 4-semialdehyde + Pyruvate <=> (2S,4S)-4-Hydroxy-2,3,4,5-tetrahydrodipicolinate + H2O (R10147, EC 4.3.3.7). Catalysed by 4-hydroxy-tetrahydrodipicolinate synthase: AOT13_00530, AOT13_09370.
4. (2S,4S)-4-Hydroxy-2,3,4,5-tetrahydrodipicolinate => 2,3,4,5-Tetrahydrodipicolinate. 2,3,4,5-Tetrahydrodipicolinate + NAD+ + H2O <=> (2S,4S)-4-Hydroxy-2,3,4,5-tetrahydrodipicolinate + NADH + H+ (R04198, EC 1.17.1.8). Catalysed by 4-hydroxy-tetrahydrodipicolinate reductase: AOT13_15475. Alternatively: 2,3,4,5-Tetrahydrodipicolinate + NADP+ + H2O <=> (2S,4S)-4-Hydroxy-2,3,4,5-tetrahydrodipicolinate + NADPH + H+ (R04199, EC 1.17.1.8). Catalysed by 4-hydroxy-tetrahydrodipicolinate reductase: AOT13_15475.
5. 2,3,4,5-Tetrahydrodipicolinate => N-Acetyl-L-2-amino-6-oxopimelate. 2,3,4,5-Tetrahydrodipicolinate + Acetyl-CoA + H2O <=> N-Acetyl-L-2-amino-6-oxopimelate + CoA (R04364, EC 2.3.1.89). Catalysed by tetrahydrodipicolinate N-acetyltransferase: AOT13_08220.
6. N-Acetyl-L-2-amino-6-oxopimelate => N6-Acetyl-LL-2,6-diaminoheptanedioate. Reaction R04467. No gene is listed for this step.
7. N6-Acetyl-LL-2,6-diaminoheptanedioate => LL-2,6-Diaminoheptanedioate. N6-Acetyl-LL-2,6-diaminoheptanedioate + H2O <=> Acetate + LL-2,6-Diaminoheptanedioate (R02733, EC 3.5.1.47). Catalysed by N-acetyldiaminopimelate deacetylase: AOT13_08225.
8. LL-2,6-Diaminoheptanedioate <=> meso-2,6-Diaminoheptanedioate (R02735, EC 5.1.1.7). Catalysed by diaminopimelate epimerase: AOT13_00175.
9. meso-2,6-Diaminoheptanedioate => L-Lysine. meso-2,6-Diaminoheptanedioate <=> L-Lysine + CO2 (R00451, EC 4.1.1.20). Catalysed by diaminopimelate decarboxylase: AOT13_16065.

[Methionine biosynthesis, aspartate => homoserine => methionine (module M00017, complete in this genome)]
1. L-Aspartate => 4-Phospho-L-aspartate. Reaction R00480 (AOT13_01615, AOT13_09365, AOT13_17805), as in step 1 of module M00525.
2. 4-Phospho-L-aspartate => L-Aspartate 4-semialdehyde. Reaction R02291 (AOT13_09360), as in step 2 of module M00525.
3. L-Aspartate 4-semialdehyde => L-Homoserine. L-Homoserine + NAD+ <=> L-Aspartate 4-semialdehyde + NADH + H+ (R01773, EC 1.1.1.3). Catalysed by homoserine dehydrogenase: AOT13_00215. Alternatively: L-Homoserine + NADP+ <=> L-Aspartate 4-semialdehyde + NADPH + H+ (R01775, EC 1.1.1.3). Catalysed by homoserine dehydrogenase: AOT13_00215.
4. L-Homoserine => O-Succinyl-L-homoserine. Succinyl-CoA + L-Homoserine <=> CoA + O-Succinyl-L-homoserine (R01777, EC 2.3.1.46). Catalysed by homoserine O-succinyltransferase/O-acetyltransferase: AOT13_12000.
5. O-Succinyl-L-homoserine => L-Cystathionine. O-Succinyl-L-homoserine + L-Cysteine <=> L-Cystathionine + Succinate (R03260, EC 2.5.1.48). Catalysed by cystathionine gamma-synthase: AOT13_07570.
6. From the product of step 3: L-Homoserine => O-Phospho-L-homoserine. ATP + L-Homoserine <=> ADP + O-Phospho-L-homoserine (R01771, EC 2.7.1.39). Catalysed by homoserine kinase: AOT13_00205.
7. O-Phospho-L-homoserine => L-Cystathionine. Reaction R13363. No gene is listed for this step.
8. L-Cystathionine => L-Homocysteine. L-Cystathionine + H2O <=> L-Homocysteine + Ammonia + Pyruvate (R01286, EC 4.4.1.13). Catalysed by cysteine-S-conjugate beta-lyase: AOT13_07575; cysteine-S-conjugate beta-lyase: AOT13_00090.
9. L-Homocysteine => L-Methionine. 5-Methyltetrahydrofolate + L-Homocysteine <=> Tetrahydrofolate + L-Methionine (R00946, EC 2.1.1.13). Catalysed by 5-methyltetrahydrofolate--homocysteine methyltransferase: AOT13_07095; methionine synthase / methylenetetrahydrofolate reductase (NADH): AOT13_07100.

[Histidine biosynthesis, PRPP => histidine (module M00026, complete in this genome)]
1. 5-Phospho-alpha-D-ribose 1-diphosphate => 1-(5-Phospho-D-ribosyl)-ATP. 1-(5-Phospho-D-ribosyl)-ATP + Diphosphate <=> ATP + 5-Phospho-alpha-D-ribose 1-diphosphate (R01071, EC 2.4.2.17). Catalysed by ATP phosphoribosyltransferase: AOT13_00855; ATP phosphoribosyltransferase regulatory subunit: AOT13_00860.
2. 1-(5-Phospho-D-ribosyl)-ATP => Phosphoribosyl-AMP. 1-(5-Phospho-D-ribosyl)-ATP + H2O <=> Phosphoribosyl-AMP + Diphosphate (R04035, EC 3.6.1.31). Catalysed by phosphoribosyl-AMP cyclohydrolase / phosphoribosyl-ATP pyrophosphohydrolase: AOT13_00825.
3. Phosphoribosyl-AMP => 5-(5-Phospho-D-ribosylaminoformimino)-1-(5-phosphoribosyl)-imidazole-4-carboxamide. Phosphoribosyl-AMP + H2O <=> 5-(5-Phospho-D-ribosylaminoformimino)-1-(5-phosphoribosyl)-imidazole-4-carboxamide (R04037, EC 3.5.4.19). Catalysed by phosphoribosyl-AMP cyclohydrolase / phosphoribosyl-ATP pyrophosphohydrolase: AOT13_00825.
4. 5-(5-Phospho-D-ribosylaminoformimino)-1-(5-phosphoribosyl)-imidazole-4-carboxamide <=> N-(5'-Phospho-D-1'-ribulosylformimino)-5-amino-1-(5''-phospho-D-ribosyl)-4-imidazolecarboxamide (R04640, EC 5.3.1.16). Catalysed by phosphoribosylformimino-5-aminoimidazole carboxamide ribotide isomerase: AOT13_00835.
5. N-(5'-Phospho-D-1'-ribulosylformimino)-5-amino-1-(5''-phospho-D-ribosyl)-4-imidazolecarboxamide => D-erythro-1-(Imidazol-4-yl)glycerol 3-phosphate. N-(5'-Phospho-D-1'-ribulosylformimino)-5-amino-1-(5''-phospho-D-ribosyl)-4-imidazolecarboxamide + L-Glutamine <=> D-erythro-1-(Imidazol-4-yl)glycerol 3-phosphate + 1-(5'-Phosphoribosyl)-5-amino-4-imidazolecarboxamide + L-Glutamate (R04558, EC 4.3.2.10). Catalysed by imidazole glycerol-phosphate synthase subunit HisF: AOT13_00830; imidazole glycerol-phosphate synthase subunit HisH: hisH (AOT13_00840).
6. D-erythro-1-(Imidazol-4-yl)glycerol 3-phosphate => 3-(Imidazol-4-yl)-2-oxopropyl phosphate. D-erythro-1-(Imidazol-4-yl)glycerol 3-phosphate <=> 3-(Imidazol-4-yl)-2-oxopropyl phosphate + H2O (R03457, EC 4.2.1.19). Catalysed by imidazoleglycerol-phosphate dehydratase: AOT13_00845.
7. 3-(Imidazol-4-yl)-2-oxopropyl phosphate => L-Histidinol phosphate. L-Histidinol phosphate + 2-Oxoglutarate <=> 3-(Imidazol-4-yl)-2-oxopropyl phosphate + L-Glutamate (R03243, EC 2.6.1.9). Catalysed by histidinol-phosphate aminotransferase: AOT13_15545.
8. L-Histidinol phosphate => L-Histidinol. L-Histidinol phosphate + H2O <=> L-Histidinol + Orthophosphate (R03013, EC 3.1.3.15). Catalysed by histidinol-phosphatase (PHP family): AOT13_15835, AOT13_18315.
9. L-Histidinol => L-Histidinal. L-Histidinol + NAD+ <=> L-Histidinal + NADH + H+ (R03012, EC 1.1.1.23). Catalysed by histidinol dehydrogenase: AOT13_00850.
10. L-Histidinal => L-Histidine. L-Histidinal + H2O + NAD+ <=> L-Histidine + NADH + H+ (R01163, EC 1.1.1.23). Catalysed by histidinol dehydrogenase: AOT13_00850.

[Shikimate pathway, phosphoenolpyruvate + erythrose-4P => chorismate (module M00022, complete in this genome)]
1. Phosphoenolpyruvate + D-Erythrose 4-phosphate => 2-Dehydro-3-deoxy-D-arabino-heptonate 7-phosphate. Phosphoenolpyruvate + D-Erythrose 4-phosphate + H2O <=> 2-Dehydro-3-deoxy-D-arabino-heptonate 7-phosphate + Orthophosphate (R01826, EC 2.5.1.54). Catalysed by 3-deoxy-7-phosphoheptulonate synthase / chorismate mutase: AOT13_18370.
2. 2-Dehydro-3-deoxy-D-arabino-heptonate 7-phosphate => 3-Dehydroquinate. 2-Dehydro-3-deoxy-D-arabino-heptonate 7-phosphate <=> 3-Dehydroquinate + Orthophosphate (R03083, EC 4.2.3.4). Catalysed by 3-dehydroquinate synthase: AOT13_15585.
3. 3-Dehydroquinate => 3-Dehydroshikimate. 3-Dehydroquinate <=> 3-Dehydroshikimate + H2O (R03084, EC 4.2.1.10). Catalysed by 3-dehydroquinate dehydratase II: AOT13_16530.
4. 3-Dehydroshikimate => Shikimate. Shikimate + NADP+ <=> 3-Dehydroshikimate + NADPH + H+ (R02413, EC 1.1.1.25). Catalysed by shikimate dehydrogenase: AOT13_17085.
5. Shikimate => Shikimate 3-phosphate. ATP + Shikimate <=> ADP + Shikimate 3-phosphate (R02412, EC 2.7.1.71). Catalysed by shikimate kinase: AOT13_15080.
6. Shikimate 3-phosphate => 5-O-(1-Carboxyvinyl)-3-phosphoshikimate. Phosphoenolpyruvate + Shikimate 3-phosphate <=> Orthophosphate + 5-O-(1-Carboxyvinyl)-3-phosphoshikimate (R03460, EC 2.5.1.19). Catalysed by 3-phosphoshikimate 1-carboxyvinyltransferase: AOT13_15535.
7. 5-O-(1-Carboxyvinyl)-3-phosphoshikimate => Chorismate. 5-O-(1-Carboxyvinyl)-3-phosphoshikimate <=> Chorismate + Orthophosphate (R01714, EC 4.2.3.5). Catalysed by chorismate synthase: AOT13_15590.

[Glycolysis, core module involving three-carbon compounds (module M00002, complete in this genome)]
1. Glycerone phosphate <=> D-Glyceraldehyde 3-phosphate. D-Glyceraldehyde 3-phosphate <=> Glycerone phosphate (R01015, EC 5.3.1.1). Catalysed by triosephosphate isomerase (TIM): tpiA (AOT13_00750).
2. D-Glyceraldehyde 3-phosphate <=> 3-Phospho-D-glyceroyl phosphate. D-Glyceraldehyde 3-phosphate + Orthophosphate + NAD+ <=> 3-Phospho-D-glyceroyl phosphate + NADH + H+ (R01061, EC 1.2.1.12, 1.2.1.59). Catalysed by glyceraldehyde 3-phosphate dehydrogenase (phosphorylating): AOT13_00760; glyceraldehyde-3-phosphate dehydrogenase (NAD(P)+) (phosphorylating): AOT13_18085. Alternatively: D-Glyceraldehyde 3-phosphate + Orthophosphate + NADP+ <=> 3-Phospho-D-glyceroyl phosphate + NADPH + H+ (R01063, EC 1.2.1.59). Catalysed by glyceraldehyde-3-phosphate dehydrogenase (NAD(P)+) (phosphorylating): AOT13_18085.
3. 3-Phospho-D-glyceroyl phosphate <=> 3-Phospho-D-glycerate. ATP + 3-Phospho-D-glycerate <=> ADP + 3-Phospho-D-glyceroyl phosphate (R01512, EC 2.7.2.3). Catalysed by phosphoglycerate kinase: pgk (AOT13_00755).
4. 3-Phospho-D-glycerate <=> 2-Phospho-D-glycerate. 2-Phospho-D-glycerate <=> 3-Phospho-D-glycerate (R01518, EC 5.4.2.12). Catalysed by 2,3-bisphosphoglycerate-independent phosphoglycerate mutase: AOT13_00745.
5. 2-Phospho-D-glycerate <=> Phosphoenolpyruvate. 2-Phospho-D-glycerate <=> Phosphoenolpyruvate + H2O (R00658, EC 4.2.1.11). Catalysed by enolase 1/2/3: eno (AOT13_00740).
6. Phosphoenolpyruvate => Pyruvate. ATP + Pyruvate <=> ADP + Phosphoenolpyruvate (R00200, EC 2.7.1.40). Catalysed by pyruvate kinase: AOT13_18145.

[Ornithine biosynthesis, glutamate => ornithine (module M00028, complete in this genome)]
1. L-Glutamate => N-Acetyl-L-glutamate. Acetyl-CoA + L-Glutamate <=> CoA + N-Acetyl-L-glutamate (R00259, EC 2.3.1.1). Catalysed by glutamate N-acetyltransferase / amino-acid N-acetyltransferase: AOT13_07260.
2. N-Acetyl-L-glutamate => N-Acetyl-L-glutamate 5-phosphate. ATP + N-Acetyl-L-glutamate <=> ADP + N-Acetyl-L-glutamate 5-phosphate (R02649, EC 2.7.2.8). Catalysed by acetylglutamate kinase: AOT13_07265.
3. N-Acetyl-L-glutamate 5-phosphate => N-Acetyl-L-glutamate 5-semialdehyde. N-Acetyl-L-glutamate 5-semialdehyde + Orthophosphate + NADP+ <=> N-Acetyl-L-glutamate 5-phosphate + NADPH + H+ (R03443, EC 1.2.1.38). Catalysed by N-acetyl-gamma-glutamyl-phosphate reductase: AOT13_07255.
4. N-Acetyl-L-glutamate 5-semialdehyde => N-Acetylornithine. N-Acetylornithine + 2-Oxoglutarate <=> N-Acetyl-L-glutamate 5-semialdehyde + L-Glutamate (R02283, EC 2.6.1.11). Catalysed by acetylornithine/N-succinyldiaminopimelate aminotransferase: AOT13_07270.
5. N-Acetylornithine => L-Ornithine. N-Acetylornithine + L-Glutamate <=> L-Ornithine + N-Acetyl-L-glutamate (R02282, EC 2.3.1.35). Catalysed by glutamate N-acetyltransferase / amino-acid N-acetyltransferase: AOT13_07260.

[Pentose phosphate pathway, non-oxidative phase, fructose-6P => ribose-5P (module M00007, complete in this genome)]
1. D-Fructose 6-phosphate + D-Glyceraldehyde 3-phosphate <=> D-Erythrose 4-phosphate + D-Xylulose 5-phosphate (R01067, EC 2.2.1.1). Catalysed by transketolase: AOT13_09745.
2. D-Erythrose 4-phosphate + D-Fructose 6-phosphate <=> Sedoheptulose 7-phosphate + D-Glyceraldehyde 3-phosphate. Sedoheptulose 7-phosphate + D-Glyceraldehyde 3-phosphate <=> D-Erythrose 4-phosphate + D-Fructose 6-phosphate (R08575, EC 2.2.1.2). Catalysed by transaldolase: AOT13_03640.
3. Sedoheptulose 7-phosphate + D-Glyceraldehyde 3-phosphate <=> D-Ribose 5-phosphate + D-Xylulose 5-phosphate (R01641, EC 2.2.1.1). Catalysed by transketolase: AOT13_09745.
4. D-Xylulose 5-phosphate <=> D-Ribulose 5-phosphate. D-Ribulose 5-phosphate <=> D-Xylulose 5-phosphate (R01529, EC 5.1.3.1). Catalysed by ribulose-phosphate 3-epimerase: AOT13_08875.
5. D-Ribulose 5-phosphate <=> D-Ribose 5-phosphate. D-Ribose 5-phosphate <=> D-Ribulose 5-phosphate (R01056, EC 5.3.1.6). Catalysed by ribose 5-phosphate isomerase B: AOT13_03735.

[Formaldehyde assimilation, ribulose monophosphate pathway (module M00345, complete in this genome)]
1. D-Ribulose 5-phosphate + Formaldehyde <=> D-arabino-Hex-3-ulose 6-phosphate (R05338, EC 4.1.2.43). Catalysed by 3-hexulose-6-phosphate synthase: AOT13_07080.
2. D-arabino-Hex-3-ulose 6-phosphate <=> D-Fructose 6-phosphate (R05339, EC 5.3.1.27). Catalysed by 6-phospho-3-hexuloisomerase: AOT13_07075.
3. D-Fructose 6-phosphate <=> D-Fructose 1,6-bisphosphate. ATP + D-Fructose 6-phosphate <=> ADP + D-Fructose 1,6-bisphosphate (R00756, EC 2.7.1.11). Catalysed by 6-phosphofructokinase 1: AOT13_18150.
4. D-Fructose 1,6-bisphosphate <=> D-Glyceraldehyde 3-phosphate. D-Fructose 1,6-bisphosphate <=> Glycerone phosphate + D-Glyceraldehyde 3-phosphate (R01068, EC 4.1.2.13). Catalysed by fructose-bisphosphate aldolase, class II: AOT13_03635.

[Citrate cycle, first carbon oxidation, oxaloacetate => 2-oxoglutarate (module M00010, complete in this genome)]
1. Oxaloacetate + Acetyl-CoA => Citrate. Citrate + CoA <=> Acetyl-CoA + H2O + Oxaloacetate (R00351, EC 2.3.3.1, 2.3.3.5). Catalysed by citrate synthase: AOT13_18125.
2. Citrate => Isocitrate. Citrate <=> cis-Aconitate + H2O (R01325, EC 4.2.1.3). Catalysed by aconitate hydratase: AOT13_09820. Then: Isocitrate <=> cis-Aconitate + H2O (R01900, EC 4.2.1.3). Catalysed by aconitate hydratase: AOT13_09820. Alternatively: Citrate <=> Isocitrate (R01324, EC 4.2.1.3). Catalysed by aconitate hydratase: AOT13_09820.
3. Isocitrate => 2-Oxoglutarate. Isocitrate + NADP+ <=> Oxalosuccinate + NADPH + H+ (R01899, EC 1.1.1.42). Catalysed by isocitrate dehydrogenase: AOT13_18120. Then: Oxalosuccinate <=> 2-Oxoglutarate + CO2 (R00268, EC 1.1.1.42). Catalysed by isocitrate dehydrogenase: AOT13_18120. Alternatively: Isocitrate + NADP+ <=> 2-Oxoglutarate + CO2 + NADPH + H+ (R00267, EC 1.1.1.42). Catalysed by isocitrate dehydrogenase: AOT13_18120.

[Proline biosynthesis, glutamate => proline (module M00015, complete in this genome)]
1. L-Glutamate => L-Glutamyl 5-phosphate. ATP + L-Glutamate <=> ADP + L-Glutamyl 5-phosphate (R00239, EC 2.7.2.11). Catalysed by glutamate 5-kinase: AOT13_15050.
2. L-Glutamyl 5-phosphate => L-Glutamate 5-semialdehyde. L-Glutamate 5-semialdehyde + Orthophosphate + NADP+ <=> L-Glutamyl 5-phosphate + NADPH + H+ (R03313, EC 1.2.1.41). Catalysed by glutamate-5-semialdehyde dehydrogenase: proA (AOT13_15055).
3. L-Glutamate 5-semialdehyde => (S)-1-Pyrroline-5-carboxylate. L-Glutamate 5-semialdehyde <=> (S)-1-Pyrroline-5-carboxylate + H2O (R03314). Non-enzymatic.
4. (S)-1-Pyrroline-5-carboxylate => L-Proline. L-Proline + NADP+ <=> (S)-1-Pyrroline-5-carboxylate + NADPH + H+ (R01251, EC 1.5.1.2). Catalysed by pyrroline-5-carboxylate reductase: AOT13_16205.

[Arginine biosynthesis, ornithine => arginine (module M00844, complete in this genome)]
1. Carbamoyl phosphate + L-Ornithine => L-Citrulline. Carbamoyl phosphate + L-Ornithine <=> Orthophosphate + L-Citrulline (R01398, EC 2.1.3.3). Catalysed by ornithine carbamoyltransferase: AOT13_07285.
2. L-Citrulline + L-Aspartate => N-(L-Arginino)succinate. ATP + L-Citrulline + L-Aspartate <=> AMP + Diphosphate + N-(L-Arginino)succinate (R01954, EC 6.3.4.5). Catalysed by argininosuccinate synthase: AOT13_18225.
3. N-(L-Arginino)succinate => L-Arginine + Fumarate. N-(L-Arginino)succinate <=> Fumarate + L-Arginine (R01086, EC 4.3.2.1). Catalysed by argininosuccinate lyase: AOT13_18220.

[Cysteine biosynthesis, serine => cysteine (module M00021, complete in this genome)]
1. L-Serine => O-Acetyl-L-serine. L-Serine + Acetyl-CoA <=> O-Acetyl-L-serine + CoA (R00586, EC 2.3.1.30). Catalysed by serine O-acetyltransferase: AOT13_02510.
2. O-Acetyl-L-serine + Hydrogen sulfide => L-Cysteine. O-Acetyl-L-serine + Hydrogen sulfide <=> L-Cysteine + Acetate (R00897, EC 2.5.1.47). Catalysed by cysteine synthase: AOT13_02675, AOT13_14250.

[Lysine biosynthesis, succinyl-DAP pathway, aspartate => lysine (module M00016, partly present)]
1. L-Aspartate => 4-Phospho-L-aspartate. Reaction R00480 (AOT13_01615, AOT13_09365, AOT13_17805), as in step 1 of module M00525.
2. 4-Phospho-L-aspartate => L-Aspartate 4-semialdehyde. Reaction R02291 (AOT13_09360), as in step 2 of module M00525.
3. L-Aspartate 4-semialdehyde => (2S,4S)-4-Hydroxy-2,3,4,5-tetrahydrodipicolinate. Reaction R10147 (AOT13_00530, AOT13_09370), as in step 3 of module M00525.
4. (2S,4S)-4-Hydroxy-2,3,4,5-tetrahydrodipicolinate => 2,3,4,5-Tetrahydrodipicolinate. Reaction R04198 (AOT13_15475), as in step 4 of module M00525. Alternatively: Reaction R04199 (AOT13_15475), as in step 4 of module M00525.
5. 2,3,4,5-Tetrahydrodipicolinate => N-Succinyl-2-L-amino-6-oxoheptanedioate. Reaction R04365. No gene is listed for this step.
6. N-Succinyl-2-L-amino-6-oxoheptanedioate => N-Succinyl-LL-2,6-diaminoheptanedioate. N-Succinyl-LL-2,6-diaminoheptanedioate + 2-Oxoglutarate <=> N-Succinyl-2-L-amino-6-oxoheptanedioate + L-Glutamate (R04475, EC 2.6.1.17). Catalysed by acetylornithine/N-succinyldiaminopimelate aminotransferase: AOT13_07270.
7. N-Succinyl-LL-2,6-diaminoheptanedioate => LL-2,6-Diaminoheptanedioate. N-Succinyl-LL-2,6-diaminoheptanedioate + H2O <=> Succinate + LL-2,6-Diaminoheptanedioate (R02734, EC 3.5.1.18). Catalysed by succinyl-diaminopimelate desuccinylase: AOT13_18470.
8. LL-2,6-Diaminoheptanedioate => meso-2,6-Diaminoheptanedioate. Reaction R02735 (AOT13_00175), as in step 8 of module M00525.
9. meso-2,6-Diaminoheptanedioate => L-Lysine. Reaction R00451 (AOT13_16065), as in step 9 of module M00525.

[Tryptophan biosynthesis, chorismate => tryptophan (module M00023, partly present)]
1. Chorismate => Anthranilate. Chorismate + Ammonia <=> Anthranilate + Pyruvate + H2O (R00985, EC 4.1.3.27). Catalysed by anthranilate synthase component I: AOT13_15575. Alternatively: Chorismate + L-Glutamine <=> Anthranilate + Pyruvate + L-Glutamate (R00986, EC 4.1.3.27). Catalysed by anthranilate synthase component I: AOT13_15575.
2. Anthranilate => N-(5-Phospho-D-ribosyl)anthranilate. N-(5-Phospho-D-ribosyl)anthranilate + Diphosphate <=> Anthranilate + 5-Phospho-alpha-D-ribose 1-diphosphate (R01073, EC 2.4.2.18). Catalysed by anthranilate phosphoribosyltransferase: trpD (AOT13_15570).
3. N-(5-Phospho-D-ribosyl)anthranilate <=> 1-(2-Carboxyphenylamino)-1-deoxy-D-ribulose 5-phosphate (R03509, EC 5.3.1.24). Catalysed by phosphoribosylanthranilate isomerase: AOT13_15560.
4. 1-(2-Carboxyphenylamino)-1-deoxy-D-ribulose 5-phosphate => Indoleglycerol phosphate. 1-(2-Carboxyphenylamino)-1-deoxy-D-ribulose 5-phosphate <=> Indoleglycerol phosphate + CO2 + H2O (R03508, EC 4.1.1.48). Catalysed by indole-3-glycerol phosphate synthase: AOT13_15565.
5. Indoleglycerol phosphate => L-Tryptophan. L-Serine + Indoleglycerol phosphate <=> L-Tryptophan + D-Glyceraldehyde 3-phosphate + H2O (R02722, EC 4.2.1.20). Catalysed by tryptophan synthase alpha chain: AOT13_15550; tryptophan synthase beta chain: AOT13_15555.

[Cysteine biosynthesis, methionine => cysteine (module M00609, partly present)]
1. L-Methionine => S-Adenosyl-L-methionine. Orthophosphate + Diphosphate + S-Adenosyl-L-methionine <=> ATP + L-Methionine + H2O (R00177, EC 2.5.1.6). Catalysed by S-adenosylmethionine synthetase: AOT13_18560.
2. S-Adenosyl-L-methionine => S-Adenosyl-L-homocysteine. Reaction R10404. No gene is listed for this step.
3. S-Adenosyl-L-homocysteine => S-Ribosyl-L-homocysteine. S-Adenosyl-L-homocysteine + H2O <=> S-Ribosyl-L-homocysteine + Adenine (R00194, EC 3.2.2.9). Catalysed by adenosylhomocysteine nucleosidase: AOT13_17165.
4. S-Ribosyl-L-homocysteine => L-Homocysteine. S-Ribosyl-L-homocysteine <=> (S)-4,5-Dihydroxypentane-2,3-dione + L-Homocysteine (R01291, EC 4.4.1.21). Catalysed by S-ribosylhomocysteine lyase: AOT13_18615.
5. L-Homocysteine => L-Cystathionine. O-Acetyl-L-serine + L-Homocysteine <=> L-Cystathionine + Acetate (R10305, EC 2.5.1.134). Catalysed by cystathionine beta-synthase (O-acetyl-L-serine): AOT13_17160.
6. L-Cystathionine => L-Cysteine. L-Cystathionine + H2O <=> L-Cysteine + Ammonia + 2-Oxobutanoate (R01001, EC 4.4.1.1). Catalysed by cystathionine gamma-lyase / homocysteine desulfhydrase: AOT13_17155.

[Phenylalanine biosynthesis, chorismate => phenylpyruvate => phenylalanine (module M00024, partly present)]
1. Chorismate <=> Prephenate (R01715, EC 5.4.99.5). Catalysed by chorismate mutase: AOT13_15580; chorismate mutase: AOT13_17455; 3-deoxy-7-phosphoheptulonate synthase / chorismate mutase: AOT13_18370.
2. Prephenate => Phenylpyruvate. Prephenate <=> Phenylpyruvate + H2O + CO2 (R01373, EC 4.2.1.51). Catalysed by prephenate dehydratase: AOT13_17450.
3. Phenylpyruvate => L-Phenylalanine. L-Phenylalanine + 2-Oxoglutarate <=> Phenylpyruvate + L-Glutamate (R00694, EC 2.6.1.1, 2.6.1.9). Catalysed by aspartate aminotransferase: AOT13_15420; histidinol-phosphate aminotransferase: AOT13_15545.

[Tyrosine biosynthesis, chorismate => HPP => tyrosine (module M00025, partly present)]
1. Chorismate => Prephenate. Reaction R01715 (AOT13_15580, AOT13_17455, AOT13_18370), as in step 1 of module M00024.
2. Prephenate => 3-(4-Hydroxyphenyl)pyruvate. Prephenate + NAD+ <=> 3-(4-Hydroxyphenyl)pyruvate + CO2 + NADH + H+ (R01728, EC 1.3.1.12). Catalysed by prephenate dehydrogenase: AOT13_15540.
3. 3-(4-Hydroxyphenyl)pyruvate => L-Tyrosine. L-Tyrosine + 2-Oxoglutarate <=> 3-(4-Hydroxyphenyl)pyruvate + L-Glutamate (R00734, EC 2.6.1.1, 2.6.1.9). Catalysed by aspartate aminotransferase: AOT13_15420; histidinol-phosphate aminotransferase: AOT13_15545.

[Isoleucine biosynthesis, pyruvate => 2-oxobutanoate (module M00535, partly present)]
1. Pyruvate => (R)-2-Methylmalate. Reaction R07399. No gene is listed for this step.
2. (R)-2-Methylmalate => 2-Methylmaleate. (R)-2-Methylmalate <=> 2-Methylmaleate + H2O (R03896, EC 4.2.1.35). Catalysed by 3-isopropylmalate/(R)-2-methylmalate dehydratase large subunit: AOT13_17710; 3-isopropylmalate/(R)-2-methylmalate dehydratase small subunit: AOT13_17705.
3. 2-Methylmaleate => D-erythro-3-Methylmalate. 2-Methylmaleate + H2O <=> D-erythro-3-Methylmalate (R03898, EC 4.2.1.35). Catalysed by 3-isopropylmalate/(R)-2-methylmalate dehydratase large subunit: AOT13_17710; 3-isopropylmalate/(R)-2-methylmalate dehydratase small subunit: AOT13_17705.
4. D-erythro-3-Methylmalate => 2-Oxobutanoate. 2-Oxobutanoate + CO2 + NADH + H+ <=> D-erythro-3-Methylmalate + NAD+ (R00994, EC 1.1.1.85). Catalysed by 3-isopropylmalate dehydrogenase: AOT13_17715.

[Serine biosynthesis, glycerate-3P => serine (module M00020, partly present)]
1. 3-Phospho-D-glycerate <=> 3-Phosphonooxypyruvate. 3-Phospho-D-glycerate + NAD+ <=> 3-Phosphonooxypyruvate + NADH + H+ (R01513, EC 1.1.1.95). Catalysed by D-3-phosphoglycerate dehydrogenase / 2-oxoglutarate reductase: AOT13_15825.
2. 3-Phosphonooxypyruvate <=> O-Phospho-L-serine. O-Phospho-L-serine + 2-Oxoglutarate <=> 3-Phosphonooxypyruvate + L-Glutamate (R04173, EC 2.6.1.52). Catalysed by phosphoserine aminotransferase: AOT13_06740.
3. O-Phospho-L-serine => L-Serine. Reaction R00582. No gene is listed for this step.

[Further reactions]
- L-Threonine => 2-Oxobutanoate. L-Threonine <=> 2-Oxobutanoate + Ammonia (R00996, EC 4.3.1.19). Catalysed by threonine dehydratase: AOT13_12145, AOT13_13925, AOT13_18815.
- L-Arginine => L-Ornithine + Urea. L-Arginine + H2O <=> L-Ornithine + Urea (R00551, EC 3.5.3.1). Catalysed by arginase: AOT13_02130.
- O-Phospho-L-homoserine => L-Threonine. O-Phospho-L-homoserine + H2O <=> L-Threonine + Orthophosphate (R01466, EC 4.2.3.1). Catalysed by threonine synthase: AOT13_00210, AOT13_01925.
- L-Arogenate => L-Phenylalanine. L-Arogenate <=> L-Phenylalanine + H2O + CO2 (R00691, EC 4.2.1.51). Catalysed by prephenate dehydratase: AOT13_17450.
- D-Ribose 5-phosphate => 5-Phospho-alpha-D-ribose 1-diphosphate. ATP + D-Ribose 5-phosphate <=> AMP + 5-Phospho-alpha-D-ribose 1-diphosphate (R01049, EC 2.7.6.1). Catalysed by ribose-phosphate pyrophosphokinase: AOT13_02795.
- Pyruvate => Oxaloacetate. ATP + Pyruvate + HCO3- <=> ADP + Orthophosphate + Oxaloacetate (R00344, EC 6.4.1.1). Catalysed by pyruvate carboxylase: AOT13_08405.
- 3-Methyl-2-oxobutanoic acid => alpha-Isopropylmalate. alpha-Isopropylmalate + CoA <=> Acetyl-CoA + 3-Methyl-2-oxobutanoic acid + H2O (R01213, EC 2.3.3.13). Catalysed by 2-isopropylmalate synthase: AOT13_17720.
- alpha-Isopropylmalate => (2R,3S)-3-Isopropylmalate. (2R,3S)-3-Isopropylmalate <=> alpha-Isopropylmalate (R10170, EC 4.2.1.33). Catalysed by 3-isopropylmalate/(R)-2-methylmalate dehydratase large subunit: AOT13_17710; 3-isopropylmalate/(R)-2-methylmalate dehydratase small subunit: AOT13_17705.
- (2R,3S)-3-Isopropylmalate => 4-Methyl-2-oxopentanoate. (2R,3S)-3-Isopropylmalate + NAD+ <=> 4-Methyl-2-oxopentanoate + CO2 + NADH + H+ (R10052, EC 1.1.1.85). Catalysed by 3-isopropylmalate dehydrogenase: AOT13_17715.
- L-Aspartate <=> Oxaloacetate. L-Aspartate + 2-Oxoglutarate <=> Oxaloacetate + L-Glutamate (R00355, EC 2.6.1.1). Catalysed by aspartate aminotransferase: AOT13_15420.
- L-Aspartate => L-Asparagine. ATP + L-Aspartate + L-Glutamine + H2O <=> AMP + Diphosphate + L-Asparagine + L-Glutamate (R00578, EC 6.3.5.4). Catalysed by asparagine synthase (glutamine-hydrolysing): AOT13_06990, AOT13_18555.
- L-Glutamate => L-Glutamine. ATP + L-Glutamate + Ammonia <=> ADP + Orthophosphate + L-Glutamine (R00253, EC 6.3.1.2). Catalysed by glutamine synthetase: AOT13_09720.
- L-Glutamine => L-Glutamate. 2 L-Glutamate + NADP+ <=> L-Glutamine + 2-Oxoglutarate + NADPH + H+ (R00114, EC 1.4.1.13). Catalysed by glutamate synthase (NADPH) large chain: AOT13_05950, AOT13_10255; glutamate synthase (NADPH) small chain: AOT13_10260.
- Glycine <=> L-Serine. 5,10-Methylenetetrahydrofolate + Glycine + H2O <=> Tetrahydrofolate + L-Serine (R00945, EC 2.1.2.1). Catalysed by glycine hydroxymethyltransferase: AOT13_03745.
- L-Serine => Pyruvate. L-Serine <=> Pyruvate + Ammonia (R00220, EC 4.3.1.17, 4.3.1.19). Catalysed by L-serine dehydratase: AOT13_18830, AOT13_18835; threonine dehydratase: AOT13_12145, AOT13_13925, AOT13_18815.
- (S)-1-Pyrroline-5-carboxylate => L-Proline. L-Proline + NAD+ <=> (S)-1-Pyrroline-5-carboxylate + NADH + H+ (R01248, EC 1.5.1.2). Catalysed by pyrroline-5-carboxylate reductase: AOT13_16205.
- O-Phospho-L-serine => L-Cysteine. O-Phospho-L-serine + Hydrogen sulfide <=> L-Cysteine + Orthophosphate (R07274, EC 2.5.1.47). Catalysed by cysteine synthase: AOT13_02675, AOT13_14250.
- L-Histidinol => L-Histidine. L-Histidinol + 2 NAD+ + H2O <=> L-Histidine + 2 NADH + 2 H+ (R01158, EC 1.1.1.23). Catalysed by histidinol dehydrogenase: AOT13_00850.
- L-Leucine <=> 4-Methyl-2-oxopentanoate. L-Leucine + 2-Oxoglutarate <=> 4-Methyl-2-oxopentanoate + L-Glutamate (R01090, EC 2.6.1.42). Catalysed by branched-chain amino acid aminotransferase: AOT13_17740.

[Modules complete in this genome]
- Valine/isoleucine biosynthesis, pyruvate => valine / 2-oxobutanoate => isoleucine (M00019)
- Cysteine biosynthesis, serine => cysteine (M00021)
- Shikimate pathway, phosphoenolpyruvate + erythrose-4P => chorismate (M00022)
- Histidine biosynthesis, PRPP => histidine (M00026)
- Ornithine biosynthesis, glutamate => ornithine (M00028)
- Formaldehyde assimilation, ribulose monophosphate pathway (M00345)
- Citrate cycle, first carbon oxidation, oxaloacetate => 2-oxoglutarate (M00010)
- Glycolysis, core module involving three-carbon compounds (M00002)
- PRPP biosynthesis, ribose-5P => PRPP (M00005)
- Lysine biosynthesis, acetyl-DAP pathway, aspartate => lysine (M00525)
- Pentose phosphate pathway, non-oxidative phase, fructose-6P => ribose-5P (M00007)
- Proline biosynthesis, glutamate => proline (M00015)
- Methionine biosynthesis, aspartate => homoserine => methionine (M00017)
- Threonine biosynthesis, aspartate => homoserine => threonine (M00018)
- Isoleucine biosynthesis, threonine => 2-oxobutanoate => isoleucine (M00570)
- Leucine biosynthesis, 2-oxoisovalerate => 2-oxoisocaproate (M00432)
- Arginine biosynthesis, ornithine => arginine (M00844)
